A KEGG organism pathway
Organism: Nitratidesulfovibrio vulgaris DP4 (Prokaryotes > Bacteria > Thermodesulfobacteriota > Nitratidesulfovibrio)
Derived from the reference map by orthology, which does not show that the pathway is active here.

[Genes]
* Dvul_0321: ribonuclease, Rne/Rng family [K08300; EC 3.1.26.12]
* Dvul_2659: enolase [K01689; EC 4.2.1.11]
* Dvul_2438: Polyribonucleotide nucleotidyltransferase [K00962; EC 2.7.7.8]
* Dvul_1190: DEAD/DEAH box helicase domain protein [K11927; EC 5.6.2.7]
* Dvul_0774: RNAse R [K12573; EC 3.1.13.1]
* Dvul_0079: DEAD/DEAH box helicase domain protein [K05592; EC 5.6.2.7]
* Dvul_0291: DEAD/DEAH box helicase domain protein [K05592; EC 5.6.2.7]
* Dvul_1562: transcription termination factor Rho [K03628]
* Dvul_0585: metal dependent phosphohydrolase [K18682; EC 3.1.-.-]
* Dvul_0859: beta-lactamase domain protein [K12574; EC 3.1.-.-]
* Dvul_2106: beta-lactamase domain protein [K12574; EC 3.1.-.-]
* Dvul_1167: 6-phosphofructokinase [K00850; EC 2.7.1.11]
* Dvul_2166: chaperone protein DnaK [K04043]
* Dvul_1196: chaperonin GroEL [K04077; EC 5.6.1.7]
* Dvul_0462: metal dependent phosphohydrolase [K00970; EC 2.7.7.19]

The pathway described above: RNA degradation - Nitratidesulfovibrio vulgaris DP4
KEGG pathway dvl03018
Class: Genetic Information Processing > Folding, sorting and degradation
